SRR9220328.asm1 (Gibbons-Lab/2021_microbiome_course_data): Secondary transporters
Organism: an organism or community that the file does not name
7 reactions and 6 genes.
The model file names no subsystems; reactions are grouped by the subsystem or pathway that their identifiers have in BiGG, VMH, KEGG or MetaCyc, so a group may be only a fragment of its pathway.

reaction | equation | compartment | EC | gene rule | PMID
ABG4t2 | 4-aminobenzoate-glutamate [extracellular space] + H+ [extracellular space] => 4-aminobenzoate-glutamate [cytosol] + H+ [cytosol] | several | - | k141_10_75 | -
CELBt2 | Cellobiose [extracellular space] + H+ [extracellular space] => Cellobiose [cytosol] + H+ [cytosol] | several | - | k141_41_49 | -
GALt2_3 | Beta D-Galactose [extracellular space] + H+ [extracellular space] => Beta D-Galactose [cytosol] + H+ [cytosol] | several | - | k141_41_49 | -
GLCAt2 | Alpha D-glucose [extracellular space] + H+ [extracellular space] => Alpha D-glucose [cytosol] + H+ [cytosol] | several | - | k141_41_49 | -
SBTt2: D sorbitol transport in via proton symport | H+ [extracellular space] + D-Sorbitol [extracellular space] => H+ [cytosol] + D-Sorbitol [cytosol] | several | - | k141_41_49 or k141_58_26 | -
XANt3 | Uracil [extracellular space] + Xanthine [extracellular space] => Uracil [cytosol] + Xanthine [cytosol] | several | - | k141_48_67 | -
r1143: Major Facilitator(MFS) TCDB:2.A.18.6.3 | L-Aspartate [extracellular space] + Sodium [extracellular space] => L-Aspartate [cytosol] + Sodium [cytosol] | several | - | k141_1_53 or k141_52_29 | -

Genes: k141_10_75, k141_41_49, k141_58_26, k141_48_67, k141_1_53, k141_52_29